A KEGG organism pathway
Organism: Lactiplantibacillus plantarum 16 (Prokaryotes > Bacteria > Bacilli > Lactiplantibacillus)
Derived from the reference map by orthology, which does not show that the pathway is active here.

Reactions:
* Pyruvate => (S)-2-Acetolactate. (S)-2-Acetolactate + CO2 <=> 2 Pyruvate (R00226, EC 2.2.1.6). Catalysed by acetolactate synthase I/II/III large subunit: Lp16_0815.
* (S)-2-Acetolactate => (R)-Acetoin. (S)-2-Acetolactate <=> (R)-Acetoin + CO2 (R02948, EC 4.1.1.5). Catalysed by acetolactate decarboxylase: Lp16_1575.

Name of this pathway: C5-Branched dibasic acid metabolism - Lactiplantibacillus plantarum 16
KEGG pathway lpz00660
Class: Metabolism > Carbohydrate metabolism
